Cardiolipin Biosynthesis CL(8:0/15:0/15:0/19:0) (SMP0677750)

Organism: Rattus norvegicus
Category: Metabolite Pathway / Metabolic
Propagated by homology from SMP0231651

Summary
Cardiolipin (CL) is an important component of the inner mitochondrial membrane where it constitutes about 20% of the total lipid composition. It is essential for the optimal function of numerous enzymes that are involved in mitochondrial energy metabolism (Wikipedia). Cardiolipin biosynthesis occurs mainly in the mitochondria, but there also exists an alternative synthesis route for CDP-diacylglycerol that takes place in the endoplasmic reticulum. This second route may supplement this pathway. All membrane-localized enzymes are coloured dark green in the image. First, dihydroxyacetone phosphate (or glycerone phosphate) from glycolysis is used by the cytosolic enzyme glycerol-3-phosphate dehydrogenase [NAD(+)] to synthesize sn-glycerol 3-phosphate. Second, the mitochondrial outer membrane enzyme glycerol-3-phosphate acyltransferase esterifies an acyl-group to the sn-1 position of sn-glycerol 3-phosphate to form 1-acyl-sn-glycerol 3-phosphate (lysophosphatidic acid or LPA). Third, the enzyme 1-acyl-sn-glycerol-3-phosphate acyltransferase converts LPA into phosphatidic acid (PA or 1,2-diacyl-sn-glycerol 3-phosphate) by esterifying an acyl-group to the sn-2 position of the glycerol backbone. PA is then transferred to the inner mitochondrial membrane to continue cardiolipin synthesis. Fourth, magnesium-dependent phosphatidate cytidylyltransferase catalyzes the conversion of PA into CDP-diacylglycerol. Fifth, CDP-diacylglycerol--glycerol-3-phosphate 3-phosphatidyltransferase synthesizes phosphatidylglycerophosphate (PGP). Sixth, phosphatidylglycerophosphatase and protein-tyrosine phosphatase dephosphorylates PGP to form phosphatidylglycerol (PG). Last, cardiolipin synthase catalyzes the synthesis of cardiolipin by transferring a phosphatidyl group from a second CDP-diacylglycerol to PG. It requires a divalent metal cation cofactor.

References
PMID 15057822, PMID 22673903, PMID 15489334, PMID 15632090